A KEGG organism pathway
Organism: Lacticaseibacillus rhamnosus LOCK900 (Prokaryotes > Bacteria > Bacilli > Lacticaseibacillus)
Genes are placed on KEGG's reference pathway by orthology. The organism may not use every step.

[Reactions]
Malonyl-CoA + Acyl-carrier protein => Malonyl-[acyl-carrier protein]. Malonyl-CoA + Acyl-carrier protein <=> CoA + Malonyl-[acyl-carrier protein] (R01626, EC 2.3.1.39). Catalysed by [acyl-carrier-protein] S-malonyltransferase: LOCK900_2065.
Apo-[acyl-carrier protein] => Acyl-carrier protein. CoA + Apo-[acyl-carrier protein] <=> Adenosine 3',5'-bisphosphate + Acyl-carrier protein (R01625, EC 2.7.8.7). Catalysed by holo-[acyl-carrier protein] synthase: LOCK900_2528.

[Other genes on the map]
LOCK900_1601: Acyl carrier protein [K02078]
LOCK900_2067: Acyl carrier protein [K02078]

The pathway described above: Mycolic acid biosynthesis - Lacticaseibacillus rhamnosus LOCK900
KEGG pathway lro00074
Class: Metabolism > Lipid metabolism
